Inorganic Ion Transport and Metabolism in an organism or community that the file does not name
Subsystem of 145 (SBRG/bigg_models), a genome-scale metabolic model of an organism or community that the file does not name. It holds 126 reactions and 73 genes.

- silver [cytosol] + H+ [extracellular] => H+ [cytosol] + silver [extracellular]. Silver transport out via proton antiport, encoded by ECs0610 and ECs0611 and ECs0612 and ECs0613.
- Flavin adenine dinucleotide reduced + 2 Aerobactin => 2 Fe2+ + 2 aerobactin minus Fe3 + 2 H+ + Flavin adenine dinucleotide oxidized in the cytosol. Aerobactin reductase, no gene assigned.
- aerobactin minus Fe3 [cytosol] + H+ [periplasm] => H+ [cytosol] + aerobactin minus Fe3 [periplasm]. Aerobactin secretion (to periplasm), no gene assigned.
- Fe2+ [cytosol] + H+ [periplasm] => H+ [cytosol] + Fe2+ [periplasm]. Iron (Fe+2) transport out via proton antiport (periplasm), encoded by ECs4840.
- Fe2+ [periplasm] + H2O [cytosol] + ATP [cytosol] => Phosphate [cytosol] + Fe2+ [cytosol] + ADP [cytosol] + H+ [cytosol]. Iron (II) transport via ABC system (periplasm), encoded by ECs4251.
- Fe2+ [periplasm] + H+ [periplasm] => Fe2+ [cytosol] + H+ [cytosol]. Iron (II) transport in via proton symport (periplasm), encoded by ECs3271.
- Fe2+ [periplasm] => Fe2+ [cytosol]. Iron (+2) transport in via permease (no H+), encoded by ECs3928.
- O2 + 4 Fe2+ + 4 H+ => 2 H2O + 4 Fe3+ in the periplasm. Ferroxidase (EC 1.16.3.1), encoded by ECs0127.
- Fe3+ [periplasm] + H2O [cytosol] + ATP [cytosol] => Phosphate [cytosol] + Fe3+ [cytosol] + H+ [cytosol] + ADP [cytosol]. Iron (III) transport via ABC system (periplasm to cytoplasm) (EC 3.6.3.30), no gene assigned.
- Reduced FMN + 2 Aerobactin => FMN + 2 Fe2+ + 2 aerobactin minus Fe3 + 2 H+ in the cytosol. Aerobactin reductase, no gene assigned.
- Reduced riboflavin + 2 Aerobactin => 2 Fe2+ + Riboflavin + 2 H+ + 2 aerobactin minus Fe3 in the cytosol. Aerobactin reductase, no gene assigned.
- aerobactin minus Fe3 + Fe3+ => Aerobactin in the extracellular. Aerobactin Fe-loading reaction (spontaneous), spontaneous (no gene).
- Calcium [cytosol] + H+ [periplasm] => H+ [cytosol] + Calcium [periplasm]. Calcium (Ca+2) transport out via proton antiport (periplasm), encoded by ECs1721.
- Calcium [cytosol] + Sodium [periplasm] <=> Sodium [cytosol] + Calcium [periplasm]. Calcium / sodium antiporter (1:1), encoded by ECs4075.
- H+ [cytosol] + 2 Chloride [periplasm] => 2 Chloride [cytosol] + H+ [periplasm]. Chloride transport out via proton antiport (2:1) (periplasm), encoded by ECs0159 or ECs2298.
- 2 coprogen + Flavin adenine dinucleotide reduced => 2 Fe2+ + 2 H+ + Flavin adenine dinucleotide oxidized + 2 coprogen unloaded (no Fe(III)) in the cytosol. Coprogen(Fe(III)) reductase, no gene assigned.
- H+ [periplasm] + coprogen unloaded (no Fe(III)) [cytosol] => coprogen unloaded (no Fe(III)) [periplasm] + H+ [cytosol]. Coprogen unloaded secretion, no gene assigned.
- coprogen unloaded (no Fe(III)) [periplasm] + H+ [periplasm] => coprogen unloaded (no Fe(III)) [extracellular] + H+ [cytosol]. Coprogen unloaded secretion (extracellular), no gene assigned.
- coprogen unloaded (no Fe(III)) + Fe3+ => coprogen in the extracellular. Coprogen Fe-loading reaction (spontaneaous), spontaneous (no gene).
- 2 coprogen + Reduced FMN => 2 Fe2+ + FMN + 2 H+ + 2 coprogen unloaded (no Fe(III)) in the cytosol. Coprogen(Fe(III)) reductase, no gene assigned.
- 2 coprogen + Reduced riboflavin => 2 Fe2+ + 2 H+ + Riboflavin + 2 coprogen unloaded (no Fe(III)) in the cytosol. Coprogen(Fe(III)) reductase, no gene assigned.
- Cu+ [cytosol] + ATP [cytosol] + H2O [cytosol] => Phosphate [cytosol] + H+ [cytosol] + ADP [cytosol] + Cu+ [periplasm]. Copper (Cu +1) ABC transporter (periplasm) (EC 3.6.3.54), encoded by ECs0537.
- 4 Cu+ + O2 + 4 H+ => 2 H2O + 4 Cu2+ in the periplasm. Cuprous Oxidase (Cu+1) (EC 1.16.3), encoded by ECs0127.
- Cu2+ [periplasm] => Cu2+ [cytosol]. Copper transport in via permease (no H+), encoded by ECs3928.
- ATP [cytosol] + H2O [cytosol] + Cu2+ [cytosol] => Phosphate [cytosol] + Cu2+ [periplasm] + H+ [cytosol] + ADP [cytosol]. Copper (Cu+2) ABC transporter (periplasm) (EC 3.6.3, 3.6.3.4), encoded by ECs4318.
- Thiosulfate + Hydrogen cyanide => H+ + Sulfite + Thiocyanate in the periplasm. Cyanide sulfurtransferase (periplasmic) (EC 2.8.1.1), encoded by ECs1885.
- Isethionic acid + O2 + Reduced FMN => FMN + Glycolaldehyde + H2O + H+ + Sulfite in the cytosol. FMNH2-dependent monooxygenase (EC 1.14.14.5), encoded by ECs1018.
- methanesulfonate + O2 + Reduced FMN => FMN + H2O + H+ + Formaldehyde + Sulfite in the cytosol. FMNH2-dependent monooxygenase (methanesulfonate) (EC 1.14.14.34, 1.14.14.5, 1.14.14.), encoded by ECs1018.
- O2 + Reduced FMN + ethanesulfonate => Acetaldehyde + FMN + H2O + H+ + Sulfite in the cytosol. FMNH2-dependent monooxygenase (ethanesulfonate), encoded by ECs1018.
- O2 + Reduced FMN + butanesulfonate => FMN + Butanal + H2O + H+ + Sulfite in the cytosol. FMNH2-dependent monooxygenase (butanesulfonate) (EC 1.14.14.5), encoded by ECs1018.
- O2 + sulfoacetate + Reduced FMN => FMN + H+ + H2O + Glyoxylate + Sulfite in the cytosol. FMNH2-dependent monooxygenase (sulfoacetate), encoded by ECs1018.
- H2O [cytosol] + ferric 2,3-dihydroxybenzoylserine [periplasm] + ATP [cytosol] => Phosphate [cytosol] + ADP [cytosol] + ferric 2,3-dihydroxybenzoylserine [cytosol] + H+ [cytosol]. Ferric 2,3-dihydroxybenzoylserine transport via ABC system (periplasm), encoded by ECs0631 and ECs0627 and ECs0629 and ECs0628.
- ferric 2,3-dihydroxybenzoylserine => 2,3-dihydroxybenzoylserine + Fe3+ in the cytosol. Release of Fe(III) from ferric 2,3-dihydroxybenzoylserine, no gene assigned.
- H2O [cytosol] + Fe(III)hydroxamate [periplasm] + ATP [cytosol] => Phosphate [cytosol] + ADP [cytosol] + Fe(III)hydroxamate [cytosol] + H+ [cytosol]. Ferric-dicitrate transport via ABC system (periplasm), encoded by ECs0157 and ECs0155 and ECs0156.
- Flavin adenine dinucleotide reduced + 2 Fe(III)hydroxamate => 2 Fe(III)hydoxamate, unloaded + 2 H+ + Flavin adenine dinucleotide oxidized + 2 Fe2+ in the cytosol. Fe(III)hydroxamate reductase, no gene assigned.
- Fe(III)hydoxamate, unloaded [cytosol] + H+ [periplasm] => H+ [cytosol] + Fe(III)hydoxamate, unloaded [periplasm]. Fe(III)hydroxamate unloaded secretion, no gene assigned.
- H+ [periplasm] + Fe(III)hydoxamate, unloaded [periplasm] => Fe(III)hydoxamate, unloaded [extracellular] + H+ [cytosol]. Fe(III)hydroxamate unloaded secretion (extracellular), no gene assigned.
- Fe(III)hydoxamate, unloaded + Fe3+ => Fe(III)hydroxamate in the extracellular. Fe(III) hydroxamate Fe-loading reaction (spontaneaous), spontaneous (no gene).
- 2 Fe(III)hydroxamate + Reduced FMN => FMN + 2 Fe2+ + 2 Fe(III)hydoxamate, unloaded + 2 H+ in the cytosol. Fe(III)hydroxamate reductase, no gene assigned.
- 2 Fe(III)hydroxamate + Reduced riboflavin => 2 Fe(III)hydoxamate, unloaded + 2 H+ + Riboflavin + 2 Fe2+ in the cytosol. Fe(III)hydroxamate reductase, no gene assigned.
- H2O [cytosol] + ATP [cytosol] + Ferrichrome [periplasm] => Phosphate [cytosol] + Ferrichrome [cytosol] + ADP [cytosol] + H+ [cytosol]. Ferrichrome transport via ABC system (periplasm) (EC 3.6.3.34), encoded by ECs0157 and ECs0155 and ECs0156.
- Flavin adenine dinucleotide reduced + 2 Ferrichrome => 2 Fe2+ + 2 H+ + 2 Ferrichrome minus Fe(III) + Flavin adenine dinucleotide oxidized in the cytosol. Ferrichrome reductase, no gene assigned.
- H+ [periplasm] + Ferrichrome minus Fe(III) [cytosol] => H+ [cytosol] + Ferrichrome minus Fe(III) [periplasm]. Ferrichrome (minus Fe) secretion (to periplasm), no gene assigned.
- Ferrichrome minus Fe(III) [periplasm] + H+ [periplasm] => Ferrichrome minus Fe(III) [extracellular] + H+ [cytosol]. Ferrichrome (minus Fe) secretion (to extracellular), no gene assigned.
- Fe3+ + Ferrichrome minus Fe(III) => Ferrichrome in the extracellular. Ferrichrome Fe(III)-loading reaction (spontaneous), spontaneous (no gene).
- 2 Ferrichrome + Reduced FMN => FMN + 2 Fe2+ + 2 H+ + 2 Ferrichrome minus Fe(III) in the cytosol. Ferrichrome reductase, no gene assigned.
- 2 Ferrichrome + Reduced riboflavin => 2 Fe2+ + 2 H+ + Riboflavin + 2 Ferrichrome minus Fe(III) in the cytosol. Ferrichrome reductase, no gene assigned.
- Fe-enterobactin [periplasm] + H2O [cytosol] + ATP [cytosol] => Phosphate [cytosol] + ADP [cytosol] + H+ [cytosol] + Fe-enterobactin [cytosol]. Fe-enterobactin transport via ABC system (periplasm) (EC 3.6.3.34), encoded by ECs0631 and ECs0627 and ECs0629 and ECs0628.
- 3 H2O + Fe-enterobactin => Fe3+ + 3 H+ + 3 2,3-dihydroxybenzoylserine in the cytosol. Enterochelin Esterase (Fe containing), encoded by ECs0624.
- Flavin adenine dinucleotide reduced + 2 Fe-enterobactin => Flavin adenine dinucleotide oxidized + 2 H+ + 2 Enterochelin + 2 Fe2+ in the cytosol. Fe-enterobactin reduction (Fe(III)-unloading), no gene assigned.
- 3 H2O + Enterochelin => 3 2,3-dihydroxybenzoylserine + 3 H+ in the cytosol. Enterochelin Esterase (EC 3.1.1), encoded by ECs0624.
- UDPglucose + Enterochelin => UDP + H+ + Enterobactin monoglycosylated in the cytosol. Glycosyl transferase, encoded by ECs1370.
- UDPglucose + Enterobactin monoglycosylated => Salmochelin-S4 + UDP + H+ in the cytosol. Glycosyl transferase, encoded by ECs1370.
- H2O + Enterochelin => 2-3-dihydroxybenzoylserine trimer in the cytosol. Enterobactin hydrolase, encoded by iroD or ECs0624.
- 2 Fe-enterobactin + Reduced FMN => FMN + 2 Fe2+ + 2 H+ + 2 Enterochelin in the cytosol. Fe-enterobactin reduction (Fe(III)-unloading), no gene assigned.
- 2 Fe-enterobactin + Reduced riboflavin => 2 H+ + 2 Enterochelin + Riboflavin + 2 Fe2+ in the cytosol. Fe-enterobactin reduction (Fe(III)-unloading), no gene assigned.
- H+ [periplasm] + Enterochelin [periplasm] => Enterochelin [extracellular] + H+ [cytosol]. Enterochelin transport (secretion periplasm), encoded by ECs3923.
- Fe3+ + Enterochelin => Fe-enterobactin in the extracellular. Enterobactin Fe(III) binding (spontaneous), spontaneous (no gene).
- ferroxamine [periplasm] + H2O [cytosol] + ATP [cytosol] => ferroxamine [cytosol] + Phosphate [cytosol] + H+ [cytosol] + ADP [cytosol]. Ferroxamine transport via ABC system (periplasm), encoded by ECs0157 and ECs0155 and ECs0156.
- Flavin adenine dinucleotide reduced + 2 ferroxamine => 2 Fe2+ + 2 H+ + Flavin adenine dinucleotide oxidized + 2 ferroxamine minus Fe(3) in the cytosol. Ferroxamine reductase, encoded by ECs5327.
- ferroxamine minus Fe(3) [cytosol] + H+ [periplasm] => ferroxamine minus Fe(3) [periplasm] + H+ [cytosol]. Ferroxamine (minus Fe3) secretion (to periplasm), no gene assigned.
- ferroxamine minus Fe(3) [periplasm] + H+ [periplasm] => H+ [cytosol] + ferroxamine minus Fe(3) [extracellular]. Ferroxamine (minus Fe3) secretion (to extracellular), no gene assigned.
- Fe3+ + ferroxamine minus Fe(3) => ferroxamine in the extracellular. Ferroxamine Fe3-loading reaction (spontaneous), spontaneous (no gene).
- 2 ferroxamine + Reduced FMN => FMN + 2 Fe2+ + 2 H+ + 2 ferroxamine minus Fe(3) in the cytosol. Ferroxamine reductase, encoded by ECs5327.
- 2 ferroxamine + Reduced riboflavin => 2 Fe2+ + 2 H+ + Riboflavin + 2 ferroxamine minus Fe(3) in the cytosol. Ferroxamine reductase, encoded by ECs5327.
- 2 O2 + Hydrogen sulfide => Sulfate + 2 H+ in the cytosol. Hydrogen sulfide oxidation, no gene assigned.
- H2O [cytosol] + Hg2+ [cytosol] + ATP [cytosol] => Phosphate [cytosol] + H+ [cytosol] + ADP [cytosol] + Hg2+ [periplasm]. Mercury (Hg+2) ABC transporter (periplasm), encoded by ECs4318.
- Hg2+ [cytosol] + H+ [periplasm] => Hg2+ [periplasm] + H+ [cytosol]. Mercury (Hg+2) transport out via proton antiport (periplasm), encoded by ECs4840.
- 2 H+ [cytosol] + magnesium [periplasm] <=> magnesium [cytosol] + 2 H+ [periplasm]. Magnesium (Mg+2) transport in/out via proton antiport (periplasm), no gene assigned.
- magnesium [periplasm] => magnesium [cytosol]. Magnesium (+2) transport in via diffusion, encoded by ECs4746.
- magnesium [periplasm] + H2O [cytosol] + ATP [cytosol] => Phosphate [cytosol] + H+ [cytosol] + magnesium [cytosol] + ADP [cytosol]. Magnesium (Mg+2) ABC transporter (ubtake, periplasm) (EC 3.6.3.2), encoded by ECs5219.
- H2O [cytosol] + ATP [cytosol] + Molybdate [periplasm] => Phosphate [cytosol] + Molybdate [cytosol] + H+ [cytosol] + ADP [cytosol]. Molybdate transport via ABC system (periplasm) (EC 3.6.3.29), encoded by (ECs0791 and ECs0792 and ECs0793) or (ECs3293 and ECs3295 and ECs3294 and ECs4842) or (ECs3293 and ECs3296 and ECs3295 and ECs3294).
- Nitrous oxide [periplasm] <=> Nitrous oxide [cytosol]. Nitrious oxide transport (diffusion), spontaneous (no gene).
- 2 Sodium [cytosol] + 3 H+ [periplasm] => 2 Sodium [periplasm] + 3 H+ [cytosol]. Sodium proton antiporter (H:NA is 1.5) (periplasm), encoded by ECs1681.
- Sodium [cytosol] + 2 H+ [periplasm] => 2 H+ [cytosol] + Sodium [periplasm]. Sodium proton antiporter (H:NA is 2) (periplasm), encoded by ECs0017.
- Sodium [cytosol] + H+ [periplasm] => Sodium [periplasm] + H+ [cytosol]. Sodium transport out via proton antiport (cytoplasm to periplasm), encoded by ECs0922 or ECs1721.
- Ammonium [periplasm] <=> Ammonium [cytosol]. Ammonia reversible transport (periplasm), encoded by ECs0505 (can also be spontaneous).
- Nitric oxide [periplasm] <=> Nitric oxide [cytosol]. NO transport (diffusion), spontaneous (no gene).
- O2 [periplasm] <=> O2 [cytosol]. O2 transport via diffusion (periplasm), spontaneous (no gene).
- Phosphate [periplasm] + H+ [periplasm] <=> Phosphate [cytosol] + H+ [cytosol]. Phosphate reversible transport via symport (periplasm), encoded by ECs4365 or ECs3872.
- Phosphate [periplasm] + H2O [cytosol] + ATP [cytosol] => 2 Phosphate [cytosol] + ADP [cytosol] + H+ [cytosol]. Phosphate transport via ABC system (uptake, periplasm) (EC 3.6.3.27), encoded by ECs4662 and ECs4661 and ECs4663 and ECs4664.
- 2 H+ [periplasm] + Selenate [periplasm] => 2 H+ [cytosol] + Selenate [cytosol]. Selenate transport via proton symport (periplasm), encoded by ECs3293 and ECs3296 and ECs3295 and ECs3294.
- H+ [periplasm] + selenite [periplasm] => H+ [cytosol] + selenite [cytosol]. Selenite transport via proton symport (periplasm), encoded by ECs3293 and ECs3296 and ECs3295 and ECs3294.
- 4 Reduced glutathione + 2 H+ + selenite => Oxidized glutathione + 3 H2O + Selenodiglutathione in the cytosol. Selenate glutathione reductase, no gene assigned.
- H+ + Nicotinamide adenine dinucleotide phosphate - reduced + Selenodiglutathione => Glutathiolselenolate + Nicotinamide adenine dinucleotide phosphate + Reduced glutathione in the cytosol. Selenate glutathione reductase II, no gene assigned.
- Glutathiolselenolate + Nicotinamide adenine dinucleotide phosphate - reduced => Nicotinamide adenine dinucleotide phosphate + Reduced glutathione + Selenide in the cytosol. Selenate glutathione reductase III, no gene assigned.
- 2 Reduced glutathione + arsenate => H2O + Oxidized glutathione + arsenite in the cytosol. Arsenate reductase (EC 1.20.4.1), encoded by ECs4375 and ECs1442.
- sulfur dioxide [periplasm] <=> sulfur dioxide [cytosol]. SO2 transport via diffusion (periplasm), spontaneous (no gene).
- Sulfate [periplasm] + H+ [periplasm] => H+ [cytosol] + Sulfate [cytosol]. Sulfate transport in via proton symport (periplasm to cytoplasm), encoded by ECs1711.
- Sulfate [periplasm] + H2O [cytosol] + ATP [cytosol] => Phosphate [cytosol] + H+ [cytosol] + ADP [cytosol] + Sulfate [cytosol]. Sulfate transport via ABC system (periplasm) (EC 3.6.3.25), encoded by (ECs3293 and ECs3296 and ECs3295 and ECs3294) or (ECs0791 and ECs0792 and ECs0793) or (ECs3293 and ECs3295 and ECs3294 and ECs4842).
- Thiosulfate [periplasm] + H2O [cytosol] + ATP [cytosol] => Phosphate [cytosol] + ADP [cytosol] + Thiosulfate [cytosol] + H+ [cytosol]. Thiosulfate transport via ABC system (periplasm) (EC 3.6.3.25), encoded by (ECs3293 and ECs3296 and ECs3295 and ECs3294) or (ECs3293 and ECs3295 and ECs3294 and ECs4842).
- H2O [cytosol] + tungstate [periplasm] + ATP [cytosol] => Phosphate [cytosol] + tungstate [cytosol] + H+ [cytosol] + ADP [cytosol]. Tungstate transport via ABC system (periplasm) (EC 3.6.3.55), encoded by ECs0791 and ECs0792 and ECs0793.
- Enterochelin [periplasm] + H+ [periplasm] => Enterochelin [extracellular] + H+ [cytosol]. ENTERtex, encoded by ECs3923.
- Fe3+ + Salmochelin-S4 => Salmochelin-S4-Fe-III in the extracellular. Salmochelin S4 Fe III binding spontaneous, spontaneous (no gene).
- Fe3+ + Salmochelin-S2 => Salmochelin-S2-Fe-III in the extracellular. Salmochelin s2 Fe III sequestration, spontaneous (no gene).
- Salmochelin-S4-Fe-III [periplasm] + H2O [cytosol] + ATP [cytosol] => Phosphate [cytosol] + Salmochelin-S4-Fe-III [cytosol] + H+ [cytosol] + ADP [cytosol]. Salmochelin S4 Fe III transport via ABC system periplasm, encoded by ECs0631 and ECs0627 and ECs0629 and ECs0628.
- 2 Salmochelin-S4-Fe-III + Reduced FMN => FMN + 2 Salmochelin-S4 + 2 H+ + 2 Fe2+ in the cytosol. Salmochelin S4 Fe III reduction Fe III unloading, encoded by iroD.
- Reduced riboflavin + 2 Salmochelin-S4-Fe-III => 2 Salmochelin-S4 + 2 Fe2+ + Riboflavin + 2 H+ in the cytosol. Salmochelin S4 Fe III reduction Fe III unloading, encoded by iroD.
- 2 Salmochelin-S4-Fe-III + Flavin adenine dinucleotide reduced => 2 Salmochelin-S4 + 2 H+ + Flavin adenine dinucleotide oxidized + 2 Fe2+ in the cytosol. Salmochelin S4 Fe III reduction Fe III unloading, encoded by iroD.
- Salmochelin-S2-Fe-III [periplasm] + H2O [cytosol] + ATP [cytosol] => Salmochelin-S2-Fe-III [cytosol] + Phosphate [cytosol] + H+ [cytosol] + ADP [cytosol]. Salmochelin s2 Fe III transport via ABC system periplasm, encoded by ECs0631 and ECs0627 and ECs0629 and ECs0628.
- Flavin adenine dinucleotide reduced + 2 Salmochelin-S2-Fe-III => 2 Salmochelin-S2 + 2 H+ + Flavin adenine dinucleotide oxidized + 2 Fe2+ in the cytosol. Salmochelin s2 Fe III reduction and offloading, encoded by iroD.
- Salmochelin-S2 + H2O => Salmochelin-SX + Salmochelin-S1 in the cytosol. Salmochelin s2 hydrolase, encoded by iroD.
- H2O + Salmochelin-S1 => Salmochelin-SX + 2,3-dihydroxybenzoylserine in the cytosol. Salmochelin s1 hydrolase, encoded by iroD.
- 2 Salmochelin-S2-Fe-III + Reduced FMN => FMN + 2 Fe2+ + 2 H+ + 2 Salmochelin-S2 in the cytosol. Salmochelin s2 Fe III reduction and offloading, encoded by iroD.
- 2 Salmochelin-S2-Fe-III + Reduced riboflavin => 2 Salmochelin-S2 + Riboflavin + 2 H+ + 2 Fe2+ in the cytosol. Salmochelin s2 Fe III reduction and offloading, encoded by iroD.
- H2O [cytosol] + Cadmium [cytosol] + ATP [cytosol] => Phosphate [cytosol] + Cadmium [periplasm] + H+ [cytosol] + ADP [cytosol]. Cadmium (Cd+2) ABC transporter (periplasm) (EC 3.6.3.3, 3.6.3.46), encoded by ECs4318.
- Cadmium [periplasm] => Cadmium [cytosol]. Cadmium (+2) transport in via permease (no H+), encoded by ECs3928.
- Cadmium [cytosol] + H+ [periplasm] => Cadmium [periplasm] + H+ [cytosol]. Cadmium (Cd+2) transport out via proton antiport (periplasm), encoded by ECs4840 or ECs0780.
- ATP [cytosol] + H2O [cytosol] + Co2+ [cytosol] => Phosphate [cytosol] + Co2+ [periplasm] + ADP [cytosol] + H+ [cytosol]. Cobalt (Co+2) ABC transporter (periplasm), encoded by ECs4318.
- Co2+ [periplasm] => Co2+ [cytosol]. Cobalt transport in via permease (no H+), encoded by ECs3928 or ECs4746.
- Co2+ [cytosol] + H+ [periplasm] => H+ [cytosol] + Co2+ [periplasm]. Cobalt (Co+2) transport out via proton antiport (periplasm), encoded by ECs0780 or ECs4840.
- potassium [periplasm] + H2O [cytosol] + ATP [cytosol] => Phosphate [cytosol] + H+ [cytosol] + ADP [cytosol] + potassium [cytosol]. Potassium ABC transporter (periplasm) (EC 3.6.3.10, 3.6.3.12), encoded by ECs0726 and ECs0725 and ECs0724.
- potassium [cytosol] + H+ [periplasm] => potassium [periplasm] + H+ [cytosol]. Potassium transport out via proton antiport (periplasm), encoded by ECs1721 or ECs0922 or ECs4201 or ECs0050.
- potassium [periplasm] + H+ [periplasm] => H+ [cytosol] + potassium [cytosol]. Potassium transport in via proton symport (periplasm), encoded by (ECs1868 and ECs4155 and ECs4777) or ECs1750 or ECs4689.
- Mn2+ [cytosol] + H+ [periplasm] => Mn2+ [periplasm] + H+ [cytosol]. Manganese (Mn+2) transport out via proton antiport (periplasm), encoded by ECs4840 or ECs0780.
- Mn2+ [periplasm] => Mn2+ [cytosol]. Manganese transport in via permease (no H+), encoded by ECs3928.
- ATP [cytosol] + H2O [cytosol] + nickel [cytosol] => Phosphate [cytosol] + H+ [cytosol] + nickel [periplasm] + ADP [cytosol]. Nickle (Ni+2) ABC transporter (periplasm) (EC 3.6.3.24), encoded by ECs4318.
- nickel [periplasm] => nickel [cytosol]. Nickel (+2) transport in via permease (no H+), encoded by ECs4746.
- nickel [cytosol] + H+ [periplasm] => nickel [periplasm] + H+ [cytosol]. Nickle (Ni+2) transport out via proton antiport (periplasm), encoded by ECs4840 or ECs0780.
- nickel [periplasm] + H2O [cytosol] + ATP [cytosol] => Phosphate [cytosol] + nickel [cytosol] + H+ [cytosol] + ADP [cytosol]. Nickel transport via ABC system (uptake, periplasm) (EC 3.6.3.24), encoded by (ECs4343 and ECs4344 and ECs4345 and ECs4346 and ECs4347) or ECs5219.
- Nitrite [periplasm] + H+ [periplasm] <=> Nitrite [cytosol] + H+ [cytosol]. Nitrite transport in via proton symport, reversible (periplasm), encoded by ECs4218 or ECs1728.
- Nitrite [cytosol] + Nitrate [periplasm] => Nitrite [periplasm] + Nitrate [cytosol]. Nitrate transport in via nitrite antiport (periplasm), encoded by ECs1728 or ECs1728.
- H2O [cytosol] + Zinc [cytosol] + ATP [cytosol] => Zinc [periplasm] + Phosphate [cytosol] + H+ [cytosol] + ADP [cytosol]. Zinc (Zn+2) ABC transporter, efflux (periplasm) (EC 3.6.3.5), encoded by ECs4318.
- Zinc [periplasm] => Zinc [cytosol]. Zinc transport in via permease (no H+), encoded by ECs3928.
- Zinc [cytosol] + H+ [periplasm] => Zinc [periplasm] + H+ [cytosol]. Zinc (Zn+2) transport out via proton antiport (periplasm), encoded by ECs4840 or ECs0780.
- Zinc [periplasm] + H2O [cytosol] + ATP [cytosol] => Phosphate [cytosol] + H+ [cytosol] + ADP [cytosol] + Zinc [cytosol]. Zinc (Zn+2) transport via ABC system (periplasm) (EC 3.6.3.5), encoded by ECs2567 and ECs2569 and ECs2568.